A KEGG organism pathway
Organism: Achromobacter sp. PD1 (Prokaryotes > Bacteria > Betaproteobacteria > Achromobacter)
Projected from a reference pathway through KEGG orthologs, so not all of it need apply to this organism.
Only part of this genome's gene assignments is listed here. (part 1 of 3)

Reaction sequence 1 (genes listed for only part of it)
1) Acetyl-[acyl-carrier protein] + Malonyl-[acyl-carrier protein] <=> Acetoacetyl-[acp]. Acetyl-[acyl-carrier protein] + Malonyl-[acyl-carrier protein] <=> Acetoacetyl-[acp] + CO2 + Acyl-carrier protein (R04355, EC 2.3.1.179). Catalysed by 3-oxoacyl-[acyl-carrier-protein] synthase II: fabF (ACM1PE_03535).
2) Acetoacetyl-[acp] <=> (3R)-3-Hydroxybutanoyl-[acyl-carrier protein]. Reaction R04533.
3) (3R)-3-Hydroxybutanoyl-[acyl-carrier protein] <=> But-2-enoyl-[acyl-carrier protein]. (3R)-3-Hydroxybutanoyl-[acyl-carrier protein] <=> But-2-enoyl-[acyl-carrier protein] + H2O (R04428, EC 4.2.1.59). Catalysed by 3-hydroxyacyl-[acyl-carrier-protein] dehydratase: fabZ (ACM1PE_10190).
4) But-2-enoyl-[acyl-carrier protein] <=> Butyryl-[acp]. Butyryl-[acp] + NAD+ <=> But-2-enoyl-[acyl-carrier protein] + NADH + H+ (R04429, EC 1.3.1.9). Catalysed by enoyl-[acyl-carrier protein] reductase I: fabI (ACM1PE_21285), fabI (ACM1PE_32655); enoyl-[acyl-carrier protein] reductase / trans-2-enoyl-CoA reductase (NAD+): fabV (ACM1PE_12700). Alternatively: Butyryl-[acp] + NADP+ <=> But-2-enoyl-[acyl-carrier protein] + NADPH + H+ (R04430, EC 1.3.1.10). Catalysed by enoyl-[acyl-carrier protein] reductase I: fabI.
5) Butyryl-[acp] + Malonyl-[acyl-carrier protein] <=> 3-Oxohexanoyl-[acp]. Butyryl-[acp] + Malonyl-[acyl-carrier protein] <=> 3-Oxohexanoyl-[acp] + CO2 + Acyl-carrier protein (R04952, EC 2.3.1.179). Catalysed by 3-oxoacyl-[acyl-carrier-protein] synthase II: fabF.
6) 3-Oxohexanoyl-[acp] <=> (3R)-3-Hydroxyhexanoyl-[acyl-carrier protein]. Reaction R04953.
7) (3R)-3-Hydroxyhexanoyl-[acyl-carrier protein] <=> trans-Hex-2-enoyl-[acp]. (3R)-3-Hydroxyhexanoyl-[acyl-carrier protein] <=> trans-Hex-2-enoyl-[acp] + H2O (R04954, EC 4.2.1.59). Catalysed by 3-hydroxyacyl-[acyl-carrier-protein] dehydratase: fabZ.
8) trans-Hex-2-enoyl-[acp] <=> Hexanoyl-[acp]. Hexanoyl-[acp] + NAD+ <=> trans-Hex-2-enoyl-[acp] + NADH + H+ (R04955, EC 1.3.1.9). Catalysed by enoyl-[acyl-carrier protein] reductase I: fabI; enoyl-[acyl-carrier protein] reductase / trans-2-enoyl-CoA reductase (NAD+): fabV. Alternatively: Hexanoyl-[acp] + NADP+ <=> trans-Hex-2-enoyl-[acp] + NADPH + H+ (R04956, EC 1.3.1.10). Catalysed by enoyl-[acyl-carrier protein] reductase I: fabI.
9) Hexanoyl-[acp] + Malonyl-[acyl-carrier protein] <=> 3-Oxooctanoyl-[acp]. Hexanoyl-[acp] + Malonyl-[acyl-carrier protein] <=> 3-Oxooctanoyl-[acp] + CO2 + Acyl-carrier protein (R04957, EC 2.3.1.179). Catalysed by 3-oxoacyl-[acyl-carrier-protein] synthase II: fabF.
10) 3-Oxooctanoyl-[acp] <=> (3R)-3-Hydroxyoctanoyl-[acyl-carrier protein]. Reaction R04536.
11) (3R)-3-Hydroxyoctanoyl-[acyl-carrier protein] <=> trans-Oct-2-enoyl-[acp]. (3R)-3-Hydroxyoctanoyl-[acyl-carrier protein] <=> trans-Oct-2-enoyl-[acp] + H2O (R04537, EC 4.2.1.59). Catalysed by 3-hydroxyacyl-[acyl-carrier-protein] dehydratase: fabZ.
12) trans-Oct-2-enoyl-[acp] <=> Octanoyl-[acp]. Octanoyl-[acp] + NAD+ <=> trans-Oct-2-enoyl-[acp] + NADH + H+ (R04958, EC 1.3.1.9). Catalysed by enoyl-[acyl-carrier protein] reductase I: fabI; enoyl-[acyl-carrier protein] reductase / trans-2-enoyl-CoA reductase (NAD+): fabV. Alternatively: Octanoyl-[acp] + NADP+ <=> trans-Oct-2-enoyl-[acp] + NADPH + H+ (R04959, EC 1.3.1.10). Catalysed by enoyl-[acyl-carrier protein] reductase I: fabI.
13) Octanoyl-[acp] + Malonyl-[acyl-carrier protein] <=> 3-Oxodecanoyl-[acp]. Octanoyl-[acp] + Malonyl-[acyl-carrier protein] <=> 3-Oxodecanoyl-[acp] + CO2 + Acyl-carrier protein (R04960, EC 2.3.1.179). Catalysed by 3-oxoacyl-[acyl-carrier-protein] synthase II: fabF.
14) 3-Oxodecanoyl-[acp] <=> (3R)-3-Hydroxydecanoyl-[acyl-carrier protein]. Reaction R04534.
15) (3R)-3-Hydroxydecanoyl-[acyl-carrier protein] <=> trans-Dec-2-enoyl-[acp]. (3R)-3-Hydroxydecanoyl-[acyl-carrier protein] <=> trans-Dec-2-enoyl-[acp] + H2O (R04535, EC 4.2.1.59). Catalysed by 3-hydroxyacyl-[acyl-carrier-protein] dehydratase: fabZ.
16) trans-Dec-2-enoyl-[acp] <=> Decanoyl-[acp]. Decanoyl-[acp] + NAD+ <=> trans-Dec-2-enoyl-[acp] + NADH + H+ (R04961, EC 1.3.1.9). Catalysed by enoyl-[acyl-carrier protein] reductase I: fabI; enoyl-[acyl-carrier protein] reductase / trans-2-enoyl-CoA reductase (NAD+): fabV. Alternatively: Decanoyl-[acp] + NADP+ <=> trans-Dec-2-enoyl-[acp] + NADPH + H+ (R04962, EC 1.3.1.10). Catalysed by enoyl-[acyl-carrier protein] reductase I: fabI.
17) Decanoyl-[acp] + Malonyl-[acyl-carrier protein] <=> 3-Oxododecanoyl-[acp]. Decanoyl-[acp] + Malonyl-[acyl-carrier protein] <=> 3-Oxododecanoyl-[acp] + CO2 + Acyl-carrier protein (R04963, EC 2.3.1.179). Catalysed by 3-oxoacyl-[acyl-carrier-protein] synthase II: fabF.
18) 3-Oxododecanoyl-[acp] <=> (3R)-3-Hydroxydodecanoyl-[acyl-carrier protein]. Reaction R04964.
19) (3R)-3-Hydroxydodecanoyl-[acyl-carrier protein] <=> trans-Dodec-2-enoyl-[acp]. (3R)-3-Hydroxydodecanoyl-[acyl-carrier protein] <=> trans-Dodec-2-enoyl-[acp] + H2O (R04965, EC 4.2.1.59). Catalysed by 3-hydroxyacyl-[acyl-carrier-protein] dehydratase: fabZ.
20) trans-Dodec-2-enoyl-[acp] <=> Dodecanoyl-[acyl-carrier protein]. Dodecanoyl-[acyl-carrier protein] + NAD+ <=> trans-Dodec-2-enoyl-[acp] + NADH + H+ (R04724, EC 1.3.1.9). Catalysed by enoyl-[acyl-carrier protein] reductase I: fabI; enoyl-[acyl-carrier protein] reductase / trans-2-enoyl-CoA reductase (NAD+): fabV. Alternatively: Dodecanoyl-[acyl-carrier protein] + NADP+ <=> trans-Dodec-2-enoyl-[acp] + NADPH + H+ (R04725, EC 1.3.1.10). Catalysed by enoyl-[acyl-carrier protein] reductase I: fabI.
21) Dodecanoyl-[acyl-carrier protein] + Malonyl-[acyl-carrier protein] <=> 3-Oxotetradecanoyl-[acp]. Dodecanoyl-[acyl-carrier protein] + Malonyl-[acyl-carrier protein] <=> 3-Oxotetradecanoyl-[acp] + CO2 + Acyl-carrier protein (R04726, EC 2.3.1.179). Catalysed by 3-oxoacyl-[acyl-carrier-protein] synthase II: fabF.
22) 3-Oxotetradecanoyl-[acp] <=> (3R)-3-Hydroxytetradecanoyl-[acyl-carrier protein]. Reaction R04566.
23) (3R)-3-Hydroxytetradecanoyl-[acyl-carrier protein] <=> trans-Tetradec-2-enoyl-[acp]. (3R)-3-Hydroxytetradecanoyl-[acyl-carrier protein] <=> trans-Tetradec-2-enoyl-[acp] + H2O (R04568, EC 4.2.1.59). Catalysed by 3-hydroxyacyl-[acyl-carrier-protein] dehydratase: fabZ.
24) trans-Tetradec-2-enoyl-[acp] <=> Tetradecanoyl-[acp]. Tetradecanoyl-[acp] + NAD+ <=> trans-Tetradec-2-enoyl-[acp] + NADH + H+ (R04966, EC 1.3.1.9). Catalysed by enoyl-[acyl-carrier protein] reductase I: fabI; enoyl-[acyl-carrier protein] reductase / trans-2-enoyl-CoA reductase (NAD+): fabV. Alternatively: Tetradecanoyl-[acp] + NADP+ <=> trans-Tetradec-2-enoyl-[acp] + NADPH + H+ (R04967, EC 1.3.1.10). Catalysed by enoyl-[acyl-carrier protein] reductase I: fabI.
25) Tetradecanoyl-[acp] + Malonyl-[acyl-carrier protein] <=> 3-Oxohexadecanoyl-[acp]. Tetradecanoyl-[acp] + Malonyl-[acyl-carrier protein] <=> 3-Oxohexadecanoyl-[acp] + CO2 + Acyl-carrier protein (R04968, EC 2.3.1.179). Catalysed by 3-oxoacyl-[acyl-carrier-protein] synthase II: fabF.
26) 3-Oxohexadecanoyl-[acp] <=> (3R)-3-Hydroxypalmitoyl-[acyl-carrier protein]. Reaction R04543.
27) (3R)-3-Hydroxypalmitoyl-[acyl-carrier protein] <=> trans-Hexadec-2-enoyl-[acp]. (3R)-3-Hydroxypalmitoyl-[acyl-carrier protein] <=> trans-Hexadec-2-enoyl-[acp] + H2O (R04544, EC 4.2.1.59). Catalysed by 3-hydroxyacyl-[acyl-carrier-protein] dehydratase: fabZ.
28) trans-Hexadec-2-enoyl-[acp] <=> Hexadecanoyl-[acp]. Hexadecanoyl-[acp] + NAD+ <=> trans-Hexadec-2-enoyl-[acp] + NADH + H+ (R04969, EC 1.3.1.9). Catalysed by enoyl-[acyl-carrier protein] reductase I: fabI; enoyl-[acyl-carrier protein] reductase / trans-2-enoyl-CoA reductase (NAD+): fabV. Alternatively: Hexadecanoyl-[acp] + NADP+ <=> trans-Hexadec-2-enoyl-[acp] + NADPH + H+ (R04970, EC 1.3.1.10). Catalysed by enoyl-[acyl-carrier protein] reductase I: fabI.

Reaction sequence 2 (genes listed for only part of it)
1) Pyruvate <=> (S)-2-Acetolactate. (S)-2-Acetolactate + CO2 <=> 2 Pyruvate (R00226, EC 2.2.1.6). Catalysed by acetolactate synthase I/III small subunit: ilvN (ACM1PE_02025).
2) (S)-2-Acetolactate <=> 3-Hydroxy-3-methyl-2-oxobutanoic acid (R05071, EC 1.1.1.86). Catalysed by ketol-acid reductoisomerase: ilvC (ACM1PE_02030).
3) 3-Hydroxy-3-methyl-2-oxobutanoic acid => (R)-2,3-Dihydroxy-3-methylbutanoate. (R)-2,3-Dihydroxy-3-methylbutanoate + NADP+ <=> 3-Hydroxy-3-methyl-2-oxobutanoic acid + NADPH + H+ (R04440, EC 1.1.1.86). Catalysed by ketol-acid reductoisomerase: ilvC.
- Alternative to steps 2-3: (S)-2-Acetolactate => (R)-2,3-Dihydroxy-3-methylbutanoate. (R)-2,3-Dihydroxy-3-methylbutanoate + NADP+ <=> (S)-2-Acetolactate + NADPH + H+ (R04439, EC 1.1.1.86). Catalysed by ketol-acid reductoisomerase: ilvC.
4) (R)-2,3-Dihydroxy-3-methylbutanoate <=> 3-Methyl-2-oxobutanoic acid. (R)-2,3-Dihydroxy-3-methylbutanoate <=> 3-Methyl-2-oxobutanoic acid + H2O (R04441, EC 4.2.1.9). Catalysed by dihydroxy-acid dehydratase: ilvD (ACM1PE_32050), ilvD (ACM1PE_33020).
5) 3-Methyl-2-oxobutanoic acid <=> L-Valine. Reaction R01214.
6) New starting compound: 2-Oxobutanoate <=> (S)-2-Aceto-2-hydroxybutanoate. Pyruvate + 2-Oxobutanoate <=> (S)-2-Aceto-2-hydroxybutanoate + CO2 (R08648, EC 2.2.1.6). Catalysed by acetolactate synthase I/III small subunit: ilvN.
7) (S)-2-Aceto-2-hydroxybutanoate <=> (R)-3-Hydroxy-3-methyl-2-oxopentanoate (R05069, EC 1.1.1.86). Catalysed by ketol-acid reductoisomerase: ilvC.
8) (R)-3-Hydroxy-3-methyl-2-oxopentanoate => (R)-2,3-Dihydroxy-3-methylpentanoate. (R)-2,3-Dihydroxy-3-methylpentanoate + NADP+ <=> (R)-3-Hydroxy-3-methyl-2-oxopentanoate + NADPH + H+ (R05068, EC 1.1.1.86). Catalysed by ketol-acid reductoisomerase: ilvC.
9) (R)-2,3-Dihydroxy-3-methylpentanoate <=> (S)-3-Methyl-2-oxopentanoic acid. (R)-2,3-Dihydroxy-3-methylpentanoate <=> (S)-3-Methyl-2-oxopentanoic acid + H2O (R05070, EC 4.2.1.9). Catalysed by dihydroxy-acid dehydratase: ilvD.
10) (S)-3-Methyl-2-oxopentanoic acid <=> L-Isoleucine. Reaction R02199.

Reaction sequence 3
1) GTP <=> Formamidopyrimidine nucleoside triphosphate. GTP + H2O <=> Formamidopyrimidine nucleoside triphosphate (R00428, EC 3.5.4.16). Catalysed by GTP cyclohydrolase IA: folE (ACM1PE_10610); GTP cyclohydrolase IB: folE2 (ACM1PE_04945).
2) Formamidopyrimidine nucleoside triphosphate <=> 2,5-Diaminopyrimidine nucleoside triphosphate. Formamidopyrimidine nucleoside triphosphate + H2O <=> 2,5-Diaminopyrimidine nucleoside triphosphate + Formate (R05046, EC 3.5.4.16). Catalysed by GTP cyclohydrolase IA: folE; GTP cyclohydrolase IB: folE2.
3) 2,5-Diaminopyrimidine nucleoside triphosphate <=> 2,5-Diamino-6-(5'-triphosphoryl-3',4'-trihydroxy-2'-oxopentyl)-amino-4-oxopyrimidine (R05048, EC 3.5.4.16). Catalysed by GTP cyclohydrolase IA: folE; GTP cyclohydrolase IB: folE2.
4) 2,5-Diamino-6-(5'-triphosphoryl-3',4'-trihydroxy-2'-oxopentyl)-amino-4-oxopyrimidine <=> 7,8-Dihydroneopterin 3'-triphosphate. 7,8-Dihydroneopterin 3'-triphosphate + H2O <=> 2,5-Diamino-6-(5'-triphosphoryl-3',4'-trihydroxy-2'-oxopentyl)-amino-4-oxopyrimidine (R04639, EC 3.5.4.16). Catalysed by GTP cyclohydrolase IA: folE; GTP cyclohydrolase IB: folE2.
5) 7,8-Dihydroneopterin 3'-triphosphate <=> 6-Carboxy-5,6,7,8-tetrahydropterin. 7,8-Dihydroneopterin 3'-triphosphate + H2O <=> 6-Carboxy-5,6,7,8-tetrahydropterin + Acetaldehyde + Triphosphate (R09959, EC 4.1.2.50). Catalysed by 6-pyruvoyltetrahydropterin/6-carboxytetrahydropterin synthase: queD (ACM1PE_13250).
6) 6-Carboxy-5,6,7,8-tetrahydropterin <=> 7-Carboxy-7-carbaguanine. 6-Carboxy-5,6,7,8-tetrahydropterin <=> 7-Carboxy-7-carbaguanine + Ammonia (R10002, EC 4.3.99.3). Catalysed by 7-carboxy-7-deazaguanine synthase: queE (ACM1PE_13245).
7) 7-Carboxy-7-carbaguanine <=> 7-Cyano-7-carbaguanine. 2 ATP + Ammonia + 7-Carboxy-7-carbaguanine <=> 2 AMP + 2 Diphosphate + 7-Cyano-7-carbaguanine (R09978, EC 6.3.4.20). Catalysed by 7-cyano-7-deazaguanine synthase: queC (ACM1PE_32025).
8) 7-Cyano-7-carbaguanine <=> 7-Aminomethyl-7-carbaguanine. 7-Aminomethyl-7-carbaguanine + 2 NADP+ <=> 7-Cyano-7-carbaguanine + 2 NADPH + 2 H+ (R07605, EC 1.7.1.13). Catalysed by 7-cyano-7-deazaguanine reductase: queF (ACM1PE_17675).

Reaction sequence 4 (genes listed for only part of it)
1) 5-Phospho-alpha-D-ribose 1-diphosphate + L-Glutamine <=> 5-Phosphoribosylamine. 5-Phosphoribosylamine + Diphosphate + L-Glutamate <=> L-Glutamine + 5-Phospho-alpha-D-ribose 1-diphosphate + H2O (R01072, EC 2.4.2.14). Catalysed by amidophosphoribosyltransferase: purF (ACM1PE_10105).
2) 5-Phosphoribosylamine <=> 5'-Phosphoribosylglycinamide. Reaction R04144.
3) 5'-Phosphoribosylglycinamide <=> 5'-Phosphoribosyl-N-formylglycinamide. Reaction R04325 or R06974.
4) 5'-Phosphoribosyl-N-formylglycinamide <=> 2-(Formamido)-N1-(5'-phosphoribosyl)acetamidine. ATP + 5'-Phosphoribosyl-N-formylglycinamide + L-Glutamine + H2O <=> ADP + Orthophosphate + 2-(Formamido)-N1-(5'-phosphoribosyl)acetamidine + L-Glutamate (R04463, EC 6.3.5.3). Catalysed by phosphoribosylformylglycinamidine synthase: purL (ACM1PE_15445).
5) 2-(Formamido)-N1-(5'-phosphoribosyl)acetamidine <=> Aminoimidazole ribotide. ATP + 2-(Formamido)-N1-(5'-phosphoribosyl)acetamidine <=> ADP + Orthophosphate + Aminoimidazole ribotide (R04208, EC 6.3.3.1). Catalysed by phosphoribosylformylglycinamidine cyclo-ligase: purM (ACM1PE_00870).
6) Aminoimidazole ribotide <=> 5-Carboxyamino-1-(5-phospho-D-ribosyl)imidazole. Reaction R07404.
7) 5-Carboxyamino-1-(5-phospho-D-ribosyl)imidazole <=> 1-(5-Phospho-D-ribosyl)-5-amino-4-imidazolecarboxylate. Reaction R07405.
8) 1-(5-Phospho-D-ribosyl)-5-amino-4-imidazolecarboxylate <=> 1-(5'-Phosphoribosyl)-5-amino-4-(N-succinocarboxamide)-imidazole. ATP + 1-(5-Phospho-D-ribosyl)-5-amino-4-imidazolecarboxylate + L-Aspartate <=> ADP + Orthophosphate + 1-(5'-Phosphoribosyl)-5-amino-4-(N-succinocarboxamide)-imidazole (R04591, EC 6.3.2.6). Catalysed by phosphoribosylaminoimidazole-succinocarboxamide synthase: ACM1PE_21035.
9) 1-(5'-Phosphoribosyl)-5-amino-4-(N-succinocarboxamide)-imidazole <=> 1-(5'-Phosphoribosyl)-5-amino-4-imidazolecarboxamide. 1-(5'-Phosphoribosyl)-5-amino-4-(N-succinocarboxamide)-imidazole <=> Fumarate + 1-(5'-Phosphoribosyl)-5-amino-4-imidazolecarboxamide (R04559, EC 4.3.2.2). Catalysed by adenylosuccinate lyase: purB (ACM1PE_05395).
10) 1-(5'-Phosphoribosyl)-5-amino-4-imidazolecarboxamide <=> 1-(5'-Phosphoribosyl)-5-formamido-4-imidazolecarboxamide. 10-Formyltetrahydrofolate + 1-(5'-Phosphoribosyl)-5-amino-4-imidazolecarboxamide <=> Tetrahydrofolate + 1-(5'-Phosphoribosyl)-5-formamido-4-imidazolecarboxamide (R04560, EC 2.1.2.3). Catalysed by phosphoribosylaminoimidazolecarboxamide formyltransferase / IMP cyclohydrolase: purH (ACM1PE_01270).
11) 1-(5'-Phosphoribosyl)-5-formamido-4-imidazolecarboxamide <=> IMP. IMP + H2O <=> 1-(5'-Phosphoribosyl)-5-formamido-4-imidazolecarboxamide (R01127, EC 3.5.4.10). Catalysed by phosphoribosylaminoimidazolecarboxamide formyltransferase / IMP cyclohydrolase: purH.

Reaction sequence 5
1) Oxaloacetate + Acetyl-CoA <=> Citrate. Citrate + CoA <=> Acetyl-CoA + H2O + Oxaloacetate (R00351, EC 2.3.3.1, 2.3.3.5). Catalysed by citrate synthase: gltA (ACM1PE_03950); 2-methylcitrate synthase: prpC (ACM1PE_03905).
2) Citrate <=> Isocitrate. Citrate <=> cis-Aconitate + H2O (R01325, EC 4.2.1.3). Catalysed by aconitate hydratase 2 / 2-methylisocitrate dehydratase: acnB (ACM1PE_17910); aconitate hydratase A / 2-methylisocitrate dehydratase: acnA (ACM1PE_17985). Then: Isocitrate <=> cis-Aconitate + H2O (R01900, EC 4.2.1.3). Catalysed by aconitate hydratase 2 / 2-methylisocitrate dehydratase: acnB; aconitate hydratase A / 2-methylisocitrate dehydratase: acnA. Alternatively: Citrate <=> Isocitrate (R01324, EC 4.2.1.3). Catalysed by aconitate hydratase 2 / 2-methylisocitrate dehydratase: acnB; aconitate hydratase A / 2-methylisocitrate dehydratase: acnA.
3) Isocitrate <=> 2-Oxoglutarate. Isocitrate + NADP+ <=> Oxalosuccinate + NADPH + H+ (R01899, EC 1.1.1.42). Catalysed by isocitrate dehydrogenase: icd (ACM1PE_01765). Then: Oxalosuccinate <=> 2-Oxoglutarate + CO2 (R00268, EC 1.1.1.42). Catalysed by isocitrate dehydrogenase: icd. Alternatively: Isocitrate + NADP+ <=> 2-Oxoglutarate + CO2 + NADPH + H+ (R00267, EC 1.1.1.42). Catalysed by isocitrate dehydrogenase: icd.

Reaction sequence 6 (genes listed for only part of it)
1) Oxaloacetate + Propanoyl-CoA <=> 2-Methylcitrate. 2-Methylcitrate + CoA <=> Propanoyl-CoA + Oxaloacetate + H2O (R00931, EC 2.3.3.5). Catalysed by 2-methylcitrate synthase: prpC.
2) 2-Methylcitrate <=> 2-Methyl-trans-aconitate. 2-Methylcitrate <=> 2-Methyl-trans-aconitate + H2O (R11263, EC 4.2.1.117). Catalysed by 2-methylcitrate dehydratase (2-methyl-trans-aconitate forming): acnD (ACM1PE_24420).
3) 2-Methyl-trans-aconitate <=> (Z)-But-2-ene-1,2,3-tricarboxylate (R11264, EC 5.3.3.-). Catalysed by 2-methylaconitate isomerase: prpF (ACM1PE_24425).
4) (Z)-But-2-ene-1,2,3-tricarboxylate <=> (2S,3R)-3-Hydroxybutane-1,2,3-tricarboxylate. (2S,3R)-3-Hydroxybutane-1,2,3-tricarboxylate <=> (Z)-But-2-ene-1,2,3-tricarboxylate + H2O (R04425, EC 4.2.1.99). Catalysed by aconitate hydratase 2 / 2-methylisocitrate dehydratase: acnB; aconitate hydratase A / 2-methylisocitrate dehydratase: acnA.
5) (2S,3R)-3-Hydroxybutane-1,2,3-tricarboxylate <=> Succinate. (2S,3R)-3-Hydroxybutane-1,2,3-tricarboxylate <=> Pyruvate + Succinate (R00409, EC 4.1.3.30). Catalysed by isocitrate/methylisocitrate lyase: aceA (ACM1PE_17670); methylisocitrate lyase: prpB (ACM1PE_03910).
6) Succinate <=> Fumarate. Quinone + Succinate <=> Hydroquinone + Fumarate (R02164, EC 1.3.5.1). Catalysed by succinate dehydrogenase flavoprotein subunit: sdhA (ACM1PE_03935); succinate dehydrogenase membrane anchor subunit: sdhD (ACM1PE_03930).
7) Fumarate <=> (S)-Malate. (S)-Malate <=> Fumarate + H2O (R01082, EC 4.2.1.2). Catalysed by fumarate hydratase, class II: fumC (ACM1PE_00900).
8) (S)-Malate <=> Oxaloacetate. Reaction R00342 or R00361.

Reaction sequence 7 (genes listed for only part of it)
1) Malonyl-[acyl-carrier protein] <=> Malonyl-[acp] methyl ester. Reaction R09543.
2) Malonyl-[acp] methyl ester <=> 3-Ketoglutaryl-[acp] methyl ester. Malonyl-[acp] methyl ester + Malonyl-[acyl-carrier protein] <=> 3-Ketoglutaryl-[acp] methyl ester + CO2 + Acyl-carrier protein (R10115, EC 2.3.1.179). Catalysed by 3-oxoacyl-[acyl-carrier-protein] synthase II: fabF.
3) 3-Ketoglutaryl-[acp] methyl ester <=> 3-Hydroxyglutaryl-[acp] methyl ester. Reaction R10116.
4) 3-Hydroxyglutaryl-[acp] methyl ester <=> Enoylglutaryl-[acp] methyl ester. 3-Hydroxyglutaryl-[acp] methyl ester <=> Enoylglutaryl-[acp] methyl ester + H2O (R10117, EC 4.2.1.59). Catalysed by 3-hydroxyacyl-[acyl-carrier-protein] dehydratase: fabZ.
5) Enoylglutaryl-[acp] methyl ester <=> Glutaryl-[acp] methyl ester. Enoylglutaryl-[acp] methyl ester + NADPH + H+ <=> Glutaryl-[acp] methyl ester + NADP+ (R10118, EC 1.3.1.10). Catalysed by enoyl-[acyl-carrier protein] reductase I: fabI.
6) Glutaryl-[acp] methyl ester <=> 3-Ketopimeloyl-[acp] methyl ester. Glutaryl-[acp] methyl ester + Malonyl-[acyl-carrier protein] <=> 3-Ketopimeloyl-[acp] methyl ester + CO2 + Acyl-carrier protein (R10119, EC 2.3.1.179). Catalysed by 3-oxoacyl-[acyl-carrier-protein] synthase II: fabF.
7) 3-Ketopimeloyl-[acp] methyl ester <=> 3-Hydroxypimeloyl-[acp] methyl ester. Reaction R10120.
8) 3-Hydroxypimeloyl-[acp] methyl ester <=> Enoylpimeloyl-[acp] methyl ester. 3-Hydroxypimeloyl-[acp] methyl ester <=> Enoylpimeloyl-[acp] methyl ester + H2O (R10121, EC 4.2.1.59). Catalysed by 3-hydroxyacyl-[acyl-carrier-protein] dehydratase: fabZ.
9) Enoylpimeloyl-[acp] methyl ester <=> Pimeloyl-[acyl-carrier protein] methyl ester. Enoylpimeloyl-[acp] methyl ester + NADPH + H+ <=> Pimeloyl-[acyl-carrier protein] methyl ester + NADP+ (R10122, EC 1.3.1.10). Catalysed by enoyl-[acyl-carrier protein] reductase I: fabI.
10) Pimeloyl-[acyl-carrier protein] methyl ester <=> Pimeloyl-[acyl-carrier protein]. Reaction R09725.

Reaction sequence 8 (genes listed for only part of it)
1) Glycerone phosphate <=> D-Glyceraldehyde 3-phosphate. D-Glyceraldehyde 3-phosphate <=> Glycerone phosphate (R01015, EC 5.3.1.1). Catalysed by triosephosphate isomerase (TIM): tpiA (ACM1PE_02195).
2) D-Glyceraldehyde 3-phosphate <=> 3-Phospho-D-glyceroyl phosphate. D-Glyceraldehyde 3-phosphate + Orthophosphate + NAD+ <=> 3-Phospho-D-glyceroyl phosphate + NADH + H+ (R01061, EC 1.2.1.12). Catalysed by glyceraldehyde 3-phosphate dehydrogenase (phosphorylating): gap (ACM1PE_21300).
3) 3-Phospho-D-glyceroyl phosphate <=> 3-Phospho-D-glycerate. Reaction R01512.
4) 3-Phospho-D-glycerate <=> 2-Phospho-D-glycerate. 2-Phospho-D-glycerate <=> 3-Phospho-D-glycerate (R01518, EC 5.4.2.11). Catalysed by 2,3-bisphosphoglycerate-dependent phosphoglycerate mutase: gpmA (ACM1PE_31005).
5) 2-Phospho-D-glycerate <=> Phosphoenolpyruvate. 2-Phospho-D-glycerate <=> Phosphoenolpyruvate + H2O (R00658, EC 4.2.1.11). Catalysed by enolase 1/2/3: eno (ACM1PE_03840).
6) Phosphoenolpyruvate <=> Pyruvate. ATP + Pyruvate <=> ADP + Phosphoenolpyruvate (R00200, EC 2.7.1.40). Catalysed by pyruvate kinase: pyk (ACM1PE_00695).

Reaction sequence 9
1) 3-Methyl-2-oxobutanoic acid + Acetyl-CoA <=> alpha-Isopropylmalate. alpha-Isopropylmalate + CoA <=> Acetyl-CoA + 3-Methyl-2-oxobutanoic acid + H2O (R01213, EC 2.3.3.13). Catalysed by 2-isopropylmalate synthase: leuA (ACM1PE_28340).
2) alpha-Isopropylmalate => (2R,3S)-3-Isopropylmalate. alpha-Isopropylmalate <=> 2-Isopropylmaleate + H2O (R03968, EC 4.2.1.33). Catalysed by 3-isopropylmalate/(R)-2-methylmalate dehydratase large subunit: leuC (ACM1PE_06675); 3-isopropylmalate/(R)-2-methylmalate dehydratase small subunit: leuD (ACM1PE_06680). Then: (2R,3S)-3-Isopropylmalate <=> 2-Isopropylmaleate + H2O (R04001, EC 4.2.1.33). Catalysed by 3-isopropylmalate/(R)-2-methylmalate dehydratase large subunit: leuC; 3-isopropylmalate/(R)-2-methylmalate dehydratase small subunit: leuD.
3) (2R,3S)-3-Isopropylmalate <=> 4-Methyl-2-oxopentanoate. (2R,3S)-3-Isopropylmalate + NAD+ <=> (2S)-2-Isopropyl-3-oxosuccinate + NADH + H+ (R04426, EC 1.1.1.85). Catalysed by 3-isopropylmalate dehydrogenase: leuB (ACM1PE_06685). Then: 4-Methyl-2-oxopentanoate + CO2 <=> (2S)-2-Isopropyl-3-oxosuccinate (R01652). Non-enzymatic.

Reaction sequence 10 (genes listed for only part of it)
1) D-Fructose 6-phosphate <=> D-Glucosamine 6-phosphate. L-Glutamine + D-Fructose 6-phosphate <=> L-Glutamate + D-Glucosamine 6-phosphate (R00768, EC 2.6.1.16). Catalysed by glutamine---fructose-6-phosphate transaminase (isomerizing): glmS (ACM1PE_27855).
2) D-Glucosamine 6-phosphate <=> alpha-D-Glucosamine 1-phosphate. Reaction R02060.
3) alpha-D-Glucosamine 1-phosphate <=> N-Acetyl-alpha-D-glucosamine 1-phosphate. Acetyl-CoA + alpha-D-Glucosamine 1-phosphate <=> CoA + N-Acetyl-alpha-D-glucosamine 1-phosphate (R05332, EC 2.3.1.157). Catalysed by bifunctional UDP-N-acetylglucosamine pyrophosphorylase / glucosamine-1-phosphate N-acetyltransferase: glmU (ACM1PE_27880).
4) N-Acetyl-alpha-D-glucosamine 1-phosphate <=> UDP-N-acetyl-alpha-D-glucosamine. UTP + N-Acetyl-alpha-D-glucosamine 1-phosphate <=> Diphosphate + UDP-N-acetyl-alpha-D-glucosamine (R00416, EC 2.7.7.23). Catalysed by bifunctional UDP-N-acetylglucosamine pyrophosphorylase / glucosamine-1-phosphate N-acetyltransferase: glmU.
5) UDP-N-acetyl-alpha-D-glucosamine <=> UDP-N-acetyl-3-(1-carboxyvinyl)-D-glucosamine. Phosphoenolpyruvate + UDP-N-acetyl-alpha-D-glucosamine <=> UDP-N-acetyl-3-(1-carboxyvinyl)-D-glucosamine + Orthophosphate (R00660, EC 2.5.1.7). Catalysed by UDP-N-acetylglucosamine 1-carboxyvinyltransferase: murA (ACM1PE_28065).
6) UDP-N-acetyl-3-(1-carboxyvinyl)-D-glucosamine <=> UDP-N-acetylmuramate. Reaction R03191 or R03192.

Reaction sequence 11
1) Chorismate <=> Prephenate (R01715, EC 5.4.99.5). Catalysed by chorismate mutase / prephenate dehydratase: pheA (ACM1PE_04370).
2) Prephenate <=> Phenylpyruvate. Prephenate <=> Phenylpyruvate + H2O + CO2 (R01373, EC 4.2.1.51). Catalysed by chorismate mutase / prephenate dehydratase: pheA.
3) Phenylpyruvate <=> L-Phenylalanine. L-Phenylalanine + 2-Oxoglutarate <=> Phenylpyruvate + L-Glutamate (R00694, EC 2.6.1.9). Catalysed by histidinol-phosphate aminotransferase: hisC (ACM1PE_04375), hisC (ACM1PE_06370), hisC (ACM1PE_24690), hisC (ACM1PE_28080).

Reaction sequence 12 (genes listed for only part of it)
1) Nitrate <=> Nitrite. Nitrite + Acceptor + H2O <=> Nitrate + Reduced acceptor (R00798, EC 1.7.99.-). Catalysed by nitrate reductase / nitrite oxidoreductase, beta subunit: narH (ACM1PE_11025); nitrate reductase gamma subunit: narI (ACM1PE_11035); nitrate reductase (cytochrome): napA (ACM1PE_08115). Alternatively: Nitrate + Hydroquinone <=> Nitrite + Quinone + H2O (R09497, EC 1.7.5.1). Catalysed by nitrate reductase / nitrite oxidoreductase, beta subunit: narH; nitrate reductase gamma subunit: narI. Alternatively: 2 Ferrocytochrome + Nitrate <=> 2 Ferricytochrome + Nitrite + H2O (R03071, EC 1.9.6.1). Catalysed by nitrate reductase (cytochrome): napA.
2) Nitrite <=> Ammonia. Reaction R00787 or R05712.

Reaction sequence 13
1) Carbamoyl phosphate + L-Ornithine <=> L-Citrulline. Carbamoyl phosphate + L-Ornithine <=> Orthophosphate + L-Citrulline (R01398, EC 2.1.3.3). Catalysed by ornithine carbamoyltransferase: argF (ACM1PE_05645).
2) L-Citrulline + L-Aspartate <=> N-(L-Arginino)succinate. ATP + L-Citrulline + L-Aspartate <=> AMP + Diphosphate + N-(L-Arginino)succinate (R01954, EC 6.3.4.5). Catalysed by argininosuccinate synthase: argG (ACM1PE_05615).
3) N-(L-Arginino)succinate <=> L-Arginine + Fumarate. N-(L-Arginino)succinate <=> Fumarate + L-Arginine (R01086, EC 4.3.2.1). Catalysed by argininosuccinate lyase: argH (ACM1PE_09360).

Reaction sequence 14 (genes listed for only part of it)
1) IMP <=> N6-(1,2-Dicarboxyethyl)-AMP. Reaction R01135.
2) N6-(1,2-Dicarboxyethyl)-AMP <=> AMP. N6-(1,2-Dicarboxyethyl)-AMP <=> Fumarate + AMP (R01083, EC 4.3.2.2). Catalysed by adenylosuccinate lyase: purB.
3) AMP => ADP. Reaction R00127 or R00333.
4) ADP <=> ATP. ATP + NDP <=> ADP + Nucleoside triphosphate (R00331, EC 2.7.4.6). Catalysed by nucleoside-diphosphate kinase: ndk (ACM1PE_06330).

Reaction sequence 15 (genes listed for only part of it)
1) Octanoyl-[acp] <=> [Lipoyl-carrier protein E2]-N6-octanoyl-L-lysine. Reaction R12427.
2) [Lipoyl-carrier protein E2]-N6-octanoyl-L-lysine <=> Enzyme N6-(dihydrolipoyl)lysine. [Lipoyl-carrier protein E2]-N6-octanoyl-L-lysine + [Fe-S] cluster scaffold protein carrying a [4Fe-4S]2+ cluster + 2 S-Adenosyl-L-methionine + 2 Reduced [2Fe-2S] ferredoxin + 8 H+ <=> Enzyme N6-(dihydrolipoyl)lysine + [Fe-S] cluster scaffold protein + 2 Hydrogen sulfide + 4 Fe2+ + 2 L-Methionine + 2 5'-Deoxyadenosine + 2 Oxidized [2Fe-2S] ferredoxin (R12423, EC 2.8.1.8). Catalysed by lipoyl synthase: lipA (ACM1PE_30020).
3) From the substrate of step 1: Octanoyl-[acp] <=> [Glycine cleavage system H]-N6-octanoyl-L-lysine. Reaction R12428.
4) [Glycine cleavage system H]-N6-octanoyl-L-lysine <=> Dihydrolipoylprotein. [Glycine cleavage system H]-N6-octanoyl-L-lysine + [Fe-S] cluster scaffold protein carrying a [4Fe-4S]2+ cluster + 2 S-Adenosyl-L-methionine + 2 Reduced [2Fe-2S] ferredoxin + 8 H+ <=> Dihydrolipoylprotein + [Fe-S] cluster scaffold protein + 2 Hydrogen sulfide + 4 Fe2+ + 2 L-Methionine + 2 5'-Deoxyadenosine + 2 Oxidized [2Fe-2S] ferredoxin (R12424, EC 2.8.1.8). Catalysed by lipoyl synthase: lipA.

Reaction sequence 16
1) L-Proline <=> (S)-1-Pyrroline-5-carboxylate. L-Proline + Quinone <=> (S)-1-Pyrroline-5-carboxylate + Hydroquinone (R01253, EC 1.5.5.2). Catalysed by RHH-type transcriptional regulator, proline utilization regulon repressor / proline dehydrogenase / delta 1-pyrroline-5-carboxylate dehydrogenase: putA (ACM1PE_16390).
2) (S)-1-Pyrroline-5-carboxylate <=> L-Glutamate 5-semialdehyde. L-Glutamate 5-semialdehyde <=> (S)-1-Pyrroline-5-carboxylate + H2O (R03314). Non-enzymatic.
3) L-Glutamate 5-semialdehyde <=> L-Glutamate. L-Glutamate 5-semialdehyde + NADP+ + H2O <=> L-Glutamate + NADPH + H+ (R13148, EC 1.2.1.88). Catalysed by RHH-type transcriptional regulator, proline utilization regulon repressor / proline dehydrogenase / delta 1-pyrroline-5-carboxylate dehydrogenase: putA.

Reaction sequence 17 (genes listed for only part of it)
1) Palmitoyl-CoA <=> trans-Hexadec-2-enoyl-CoA. Palmitoyl-CoA + FAD <=> trans-Hexadec-2-enoyl-CoA + FADH2 (R01279, EC 1.3.99.-). Catalysed by acyl-CoA dehydrogenase: ACM1PE_18545.
2) trans-Hexadec-2-enoyl-CoA <=> (S)-3-Hydroxyhexadecanoyl-CoA. (S)-3-Hydroxyhexadecanoyl-CoA <=> trans-Hexadec-2-enoyl-CoA + H2O (R04738, EC 4.2.1.17). Catalysed by enoyl-CoA hydratase: ACM1PE_27100.
3) (S)-3-Hydroxyhexadecanoyl-CoA <=> 3-Oxopalmitoyl-CoA. Reaction R04737.
4) 3-Oxopalmitoyl-CoA <=> Tetradecanoyl-CoA + Acetyl-CoA. Tetradecanoyl-CoA + Acetyl-CoA <=> CoA + 3-Oxopalmitoyl-CoA (R03991, EC 2.3.1.16). Catalysed by acetyl-CoA acyltransferase: ACM1PE_14040.
5) Tetradecanoyl-CoA <=> trans-Tetradec-2-enoyl-CoA. Tetradecanoyl-CoA + FAD <=> trans-Tetradec-2-enoyl-CoA + FADH2 (R03990, EC 1.3.99.-). Catalysed by acyl-CoA dehydrogenase: ACM1PE_18545.
6) trans-Tetradec-2-enoyl-CoA <=> (S)-3-Hydroxytetradecanoyl-CoA. (S)-3-Hydroxytetradecanoyl-CoA <=> trans-Tetradec-2-enoyl-CoA + H2O (R04740, EC 4.2.1.17). Catalysed by enoyl-CoA hydratase: ACM1PE_27100.
7) (S)-3-Hydroxytetradecanoyl-CoA <=> 3-Oxotetradecanoyl-CoA. Reaction R04739.
8) 3-Oxotetradecanoyl-CoA <=> Lauroyl-CoA + Acetyl-CoA. Lauroyl-CoA + Acetyl-CoA <=> CoA + 3-Oxotetradecanoyl-CoA (R03858, EC 2.3.1.16). Catalysed by acetyl-CoA acyltransferase: ACM1PE_14040.
9) Lauroyl-CoA <=> 2-trans-Dodecenoyl-CoA. Lauroyl-CoA + FAD <=> 2-trans-Dodecenoyl-CoA + FADH2 (R03857, EC 1.3.99.-). Catalysed by acyl-CoA dehydrogenase: ACM1PE_18545.
10) 2-trans-Dodecenoyl-CoA <=> (S)-3-Hydroxydodecanoyl-CoA. (S)-3-Hydroxydodecanoyl-CoA <=> 2-trans-Dodecenoyl-CoA + H2O (R04170, EC 4.2.1.17). Catalysed by enoyl-CoA hydratase: ACM1PE_27100.
11) (S)-3-Hydroxydodecanoyl-CoA <=> 3-Oxododecanoyl-CoA. Reaction R04741.
12) 3-Oxododecanoyl-CoA <=> Decanoyl-CoA + Acetyl-CoA. Decanoyl-CoA + Acetyl-CoA <=> CoA + 3-Oxododecanoyl-CoA (R04742, EC 2.3.1.16). Catalysed by acetyl-CoA acyltransferase: ACM1PE_14040.
13) Decanoyl-CoA <=> trans-Dec-2-enoyl-CoA. Decanoyl-CoA + FAD <=> trans-Dec-2-enoyl-CoA + FADH2 (R04754, EC 1.3.99.-). Catalysed by acyl-CoA dehydrogenase: ACM1PE_18545.
14) trans-Dec-2-enoyl-CoA <=> (S)-Hydroxydecanoyl-CoA. (S)-Hydroxydecanoyl-CoA <=> trans-Dec-2-enoyl-CoA + H2O (R04744, EC 4.2.1.17). Catalysed by enoyl-CoA hydratase: ACM1PE_27100.

This pathway is Metabolic pathways - Achromobacter sp. PD1.
KEGG pathway acpd01100
Class: Pathway map
